Pathway: Fatty acid metabolism - Wolbachia endosymbiont of Brugia pahangi
KEGG pathway web01212
Organism: Wolbachia endosymbiont of Brugia pahangi (Prokaryotes > Bacteria > Alphaproteobacteria > Wolbachia)
Derived from the reference map by orthology, which does not show that the pathway is active here.
Class: Pathway map

## Fatty acid biosynthesis, elongation (module M00083, complete in this genome)
1. Acetyl-[acyl-carrier protein] + Malonyl-[acyl-carrier protein] => Acetoacetyl-[acp]. Acetyl-[acyl-carrier protein] + Malonyl-[acyl-carrier protein] <=> Acetoacetyl-[acp] + CO2 + Acyl-carrier protein (R04355, EC 2.3.1.179). Catalysed by 3-oxoacyl-[acyl-carrier-protein] synthase II: fabF (WBP_0881).
2. Acetoacetyl-[acp] => (3R)-3-Hydroxybutanoyl-[acyl-carrier protein]. (3R)-3-Hydroxybutanoyl-[acyl-carrier protein] + NADP+ <=> Acetoacetyl-[acp] + NADPH + H+ (R04533, EC 1.1.1.100). Catalysed by 3-oxoacyl-[acyl-carrier protein] reductase: fabG (WBP_0459).
3. (3R)-3-Hydroxybutanoyl-[acyl-carrier protein] => But-2-enoyl-[acyl-carrier protein]. (3R)-3-Hydroxybutanoyl-[acyl-carrier protein] <=> But-2-enoyl-[acyl-carrier protein] + H2O (R04428, EC 4.2.1.59). Catalysed by 3-hydroxyacyl-[acyl-carrier-protein] dehydratase: fabZ (WBP_0921).
4. But-2-enoyl-[acyl-carrier protein] => Butyryl-[acp]. Butyryl-[acp] + NAD+ <=> But-2-enoyl-[acyl-carrier protein] + NADH + H+ (R04429, EC 1.3.1.9). Catalysed by enoyl-[acyl-carrier protein] reductase I: WBP_0255; enoyl-[acyl-carrier protein] reductase II: WBP_0899. Alternatively: Butyryl-[acp] + NADP+ <=> But-2-enoyl-[acyl-carrier protein] + NADPH + H+ (R04430, EC 1.3.1.10). Catalysed by enoyl-[acyl-carrier protein] reductase I: WBP_0255.
5. Butyryl-[acp] + Malonyl-[acyl-carrier protein] => 3-Oxohexanoyl-[acp]. Butyryl-[acp] + Malonyl-[acyl-carrier protein] <=> 3-Oxohexanoyl-[acp] + CO2 + Acyl-carrier protein (R04952, EC 2.3.1.179). Catalysed by 3-oxoacyl-[acyl-carrier-protein] synthase II: fabF.
6. 3-Oxohexanoyl-[acp] => (3R)-3-Hydroxyhexanoyl-[acyl-carrier protein]. (3R)-3-Hydroxyhexanoyl-[acyl-carrier protein] + NADP+ <=> 3-Oxohexanoyl-[acp] + NADPH + H+ (R04953, EC 1.1.1.100). Catalysed by 3-oxoacyl-[acyl-carrier protein] reductase: fabG.
7. (3R)-3-Hydroxyhexanoyl-[acyl-carrier protein] => trans-Hex-2-enoyl-[acp]. (3R)-3-Hydroxyhexanoyl-[acyl-carrier protein] <=> trans-Hex-2-enoyl-[acp] + H2O (R04954, EC 4.2.1.59). Catalysed by 3-hydroxyacyl-[acyl-carrier-protein] dehydratase: fabZ.
8. trans-Hex-2-enoyl-[acp] => Hexanoyl-[acp]. Hexanoyl-[acp] + NAD+ <=> trans-Hex-2-enoyl-[acp] + NADH + H+ (R04955, EC 1.3.1.9). Catalysed by enoyl-[acyl-carrier protein] reductase I: WBP_0255; enoyl-[acyl-carrier protein] reductase II: WBP_0899. Alternatively: Hexanoyl-[acp] + NADP+ <=> trans-Hex-2-enoyl-[acp] + NADPH + H+ (R04956, EC 1.3.1.10). Catalysed by enoyl-[acyl-carrier protein] reductase I: WBP_0255.
9. Hexanoyl-[acp] + Malonyl-[acyl-carrier protein] => 3-Oxooctanoyl-[acp]. Hexanoyl-[acp] + Malonyl-[acyl-carrier protein] <=> 3-Oxooctanoyl-[acp] + CO2 + Acyl-carrier protein (R04957, EC 2.3.1.179). Catalysed by 3-oxoacyl-[acyl-carrier-protein] synthase II: fabF.
10. 3-Oxooctanoyl-[acp] => (3R)-3-Hydroxyoctanoyl-[acyl-carrier protein]. (3R)-3-Hydroxyoctanoyl-[acyl-carrier protein] + NADP+ <=> 3-Oxooctanoyl-[acp] + NADPH + H+ (R04536, EC 1.1.1.100). Catalysed by 3-oxoacyl-[acyl-carrier protein] reductase: fabG.
11. (3R)-3-Hydroxyoctanoyl-[acyl-carrier protein] => trans-Oct-2-enoyl-[acp]. (3R)-3-Hydroxyoctanoyl-[acyl-carrier protein] <=> trans-Oct-2-enoyl-[acp] + H2O (R04537, EC 4.2.1.59). Catalysed by 3-hydroxyacyl-[acyl-carrier-protein] dehydratase: fabZ.
12. trans-Oct-2-enoyl-[acp] => Octanoyl-[acp]. Octanoyl-[acp] + NAD+ <=> trans-Oct-2-enoyl-[acp] + NADH + H+ (R04958, EC 1.3.1.9). Catalysed by enoyl-[acyl-carrier protein] reductase I: WBP_0255; enoyl-[acyl-carrier protein] reductase II: WBP_0899. Alternatively: Octanoyl-[acp] + NADP+ <=> trans-Oct-2-enoyl-[acp] + NADPH + H+ (R04959, EC 1.3.1.10). Catalysed by enoyl-[acyl-carrier protein] reductase I: WBP_0255.
13. Octanoyl-[acp] + Malonyl-[acyl-carrier protein] => 3-Oxodecanoyl-[acp]. Octanoyl-[acp] + Malonyl-[acyl-carrier protein] <=> 3-Oxodecanoyl-[acp] + CO2 + Acyl-carrier protein (R04960, EC 2.3.1.179). Catalysed by 3-oxoacyl-[acyl-carrier-protein] synthase II: fabF.
14. 3-Oxodecanoyl-[acp] => (3R)-3-Hydroxydecanoyl-[acyl-carrier protein]. (3R)-3-Hydroxydecanoyl-[acyl-carrier protein] + NADP+ <=> 3-Oxodecanoyl-[acp] + NADPH (R04534, EC 1.1.1.100). Catalysed by 3-oxoacyl-[acyl-carrier protein] reductase: fabG.
15. (3R)-3-Hydroxydecanoyl-[acyl-carrier protein] => trans-Dec-2-enoyl-[acp]. (3R)-3-Hydroxydecanoyl-[acyl-carrier protein] <=> trans-Dec-2-enoyl-[acp] + H2O (R04535, EC 4.2.1.59). Catalysed by 3-hydroxyacyl-[acyl-carrier-protein] dehydratase: fabZ.
16. trans-Dec-2-enoyl-[acp] => Decanoyl-[acp]. Decanoyl-[acp] + NAD+ <=> trans-Dec-2-enoyl-[acp] + NADH + H+ (R04961, EC 1.3.1.9). Catalysed by enoyl-[acyl-carrier protein] reductase I: WBP_0255; enoyl-[acyl-carrier protein] reductase II: WBP_0899. Alternatively: Decanoyl-[acp] + NADP+ <=> trans-Dec-2-enoyl-[acp] + NADPH + H+ (R04962, EC 1.3.1.10). Catalysed by enoyl-[acyl-carrier protein] reductase I: WBP_0255.
17. Decanoyl-[acp] + Malonyl-[acyl-carrier protein] => 3-Oxododecanoyl-[acp]. Decanoyl-[acp] + Malonyl-[acyl-carrier protein] <=> 3-Oxododecanoyl-[acp] + CO2 + Acyl-carrier protein (R04963, EC 2.3.1.179). Catalysed by 3-oxoacyl-[acyl-carrier-protein] synthase II: fabF.
18. 3-Oxododecanoyl-[acp] => (3R)-3-Hydroxydodecanoyl-[acyl-carrier protein]. (3R)-3-Hydroxydodecanoyl-[acyl-carrier protein] + NADP+ <=> 3-Oxododecanoyl-[acp] + NADPH + H+ (R04964, EC 1.1.1.100). Catalysed by 3-oxoacyl-[acyl-carrier protein] reductase: fabG.
19. (3R)-3-Hydroxydodecanoyl-[acyl-carrier protein] => trans-Dodec-2-enoyl-[acp]. (3R)-3-Hydroxydodecanoyl-[acyl-carrier protein] <=> trans-Dodec-2-enoyl-[acp] + H2O (R04965, EC 4.2.1.59). Catalysed by 3-hydroxyacyl-[acyl-carrier-protein] dehydratase: fabZ.
20. trans-Dodec-2-enoyl-[acp] => Dodecanoyl-[acyl-carrier protein]. Dodecanoyl-[acyl-carrier protein] + NAD+ <=> trans-Dodec-2-enoyl-[acp] + NADH + H+ (R04724, EC 1.3.1.9). Catalysed by enoyl-[acyl-carrier protein] reductase I: WBP_0255; enoyl-[acyl-carrier protein] reductase II: WBP_0899. Alternatively: Dodecanoyl-[acyl-carrier protein] + NADP+ <=> trans-Dodec-2-enoyl-[acp] + NADPH + H+ (R04725, EC 1.3.1.10). Catalysed by enoyl-[acyl-carrier protein] reductase I: WBP_0255.
21. Dodecanoyl-[acyl-carrier protein] + Malonyl-[acyl-carrier protein] => 3-Oxotetradecanoyl-[acp]. Dodecanoyl-[acyl-carrier protein] + Malonyl-[acyl-carrier protein] <=> 3-Oxotetradecanoyl-[acp] + CO2 + Acyl-carrier protein (R04726, EC 2.3.1.179). Catalysed by 3-oxoacyl-[acyl-carrier-protein] synthase II: fabF.
22. 3-Oxotetradecanoyl-[acp] => (3R)-3-Hydroxytetradecanoyl-[acyl-carrier protein]. (3R)-3-Hydroxytetradecanoyl-[acyl-carrier protein] + NADP+ <=> 3-Oxotetradecanoyl-[acp] + NADPH + H+ (R04566, EC 1.1.1.100). Catalysed by 3-oxoacyl-[acyl-carrier protein] reductase: fabG.
23. (3R)-3-Hydroxytetradecanoyl-[acyl-carrier protein] => trans-Tetradec-2-enoyl-[acp]. (3R)-3-Hydroxytetradecanoyl-[acyl-carrier protein] <=> trans-Tetradec-2-enoyl-[acp] + H2O (R04568, EC 4.2.1.59). Catalysed by 3-hydroxyacyl-[acyl-carrier-protein] dehydratase: fabZ.
24. trans-Tetradec-2-enoyl-[acp] => Tetradecanoyl-[acp]. Tetradecanoyl-[acp] + NAD+ <=> trans-Tetradec-2-enoyl-[acp] + NADH + H+ (R04966, EC 1.3.1.9). Catalysed by enoyl-[acyl-carrier protein] reductase I: WBP_0255; enoyl-[acyl-carrier protein] reductase II: WBP_0899. Alternatively: Tetradecanoyl-[acp] + NADP+ <=> trans-Tetradec-2-enoyl-[acp] + NADPH + H+ (R04967, EC 1.3.1.10). Catalysed by enoyl-[acyl-carrier protein] reductase I: WBP_0255.
25. Tetradecanoyl-[acp] + Malonyl-[acyl-carrier protein] => 3-Oxohexadecanoyl-[acp]. Tetradecanoyl-[acp] + Malonyl-[acyl-carrier protein] <=> 3-Oxohexadecanoyl-[acp] + CO2 + Acyl-carrier protein (R04968, EC 2.3.1.179). Catalysed by 3-oxoacyl-[acyl-carrier-protein] synthase II: fabF.
26. 3-Oxohexadecanoyl-[acp] => (3R)-3-Hydroxypalmitoyl-[acyl-carrier protein]. (3R)-3-Hydroxypalmitoyl-[acyl-carrier protein] + NADP+ <=> 3-Oxohexadecanoyl-[acp] + NADPH + H+ (R04543, EC 1.1.1.100). Catalysed by 3-oxoacyl-[acyl-carrier protein] reductase: fabG.
27. (3R)-3-Hydroxypalmitoyl-[acyl-carrier protein] => trans-Hexadec-2-enoyl-[acp]. (3R)-3-Hydroxypalmitoyl-[acyl-carrier protein] <=> trans-Hexadec-2-enoyl-[acp] + H2O (R04544, EC 4.2.1.59). Catalysed by 3-hydroxyacyl-[acyl-carrier-protein] dehydratase: fabZ.
28. trans-Hexadec-2-enoyl-[acp] => Hexadecanoyl-[acp]. Hexadecanoyl-[acp] + NAD+ <=> trans-Hexadec-2-enoyl-[acp] + NADH + H+ (R04969, EC 1.3.1.9). Catalysed by enoyl-[acyl-carrier protein] reductase I: WBP_0255; enoyl-[acyl-carrier protein] reductase II: WBP_0899. Alternatively: Hexadecanoyl-[acp] + NADP+ <=> trans-Hexadec-2-enoyl-[acp] + NADPH + H+ (R04970, EC 1.3.1.10). Catalysed by enoyl-[acyl-carrier protein] reductase I: WBP_0255.

## Fatty acid biosynthesis, initiation (module M00082, partly present)
1. Acetyl-CoA => Malonyl-CoA. Reaction R00742. No gene is listed for this step.
2. Malonyl-CoA => Malonyl-[acyl-carrier protein]. Malonyl-CoA + Acyl-carrier protein <=> CoA + Malonyl-[acyl-carrier protein] (R01626, EC 2.3.1.39). Catalysed by [acyl-carrier-protein] S-malonyltransferase: fabD (WBP_0349).
3. From the substrate of step 1: Acetyl-CoA => Acetyl-[acyl-carrier protein]. Reaction R01624. No gene is listed for this step.
4. Acetyl-[acyl-carrier protein] + Malonyl-[acyl-carrier protein] => Acetoacetyl-[acp]. Reaction R04355 (fabF), as in step 1 of module M00083.
- Alternative to steps 3-4: Acetyl-CoA + Malonyl-[acyl-carrier protein] => Acetoacetyl-[acp]. Acetyl-CoA + Malonyl-[acyl-carrier protein] <=> Acetoacetyl-[acp] + CoA + CO2 (R10707, EC 2.3.1.180). Catalysed by 3-oxoacyl-[acyl-carrier-protein] synthase III: fabH (WBP_0714).

## Further reactions
- Hexadecanoyl-[acp] => 3-Oxostearoyl-[acp]. Hexadecanoyl-[acp] + Malonyl-[acyl-carrier protein] <=> 3-Oxostearoyl-[acp] + Acyl-carrier protein + CO2 (R07762, EC 2.3.1.179). Catalysed by 3-oxoacyl-[acyl-carrier-protein] synthase II: fabF.
- 3-Oxostearoyl-[acp] => (3R)-3-Hydroxyoctadecanoyl-[acyl-carrier protein]. 3-Oxostearoyl-[acp] + NADPH + H+ <=> (3R)-3-Hydroxyoctadecanoyl-[acyl-carrier protein] + NADP+ (R07763, EC 1.1.1.100). Catalysed by 3-oxoacyl-[acyl-carrier protein] reductase: fabG.
- (3R)-3-Hydroxyoctadecanoyl-[acyl-carrier protein] => (2E)-Octadecenoyl-[acp]. (3R)-3-Hydroxyoctadecanoyl-[acyl-carrier protein] <=> (2E)-Octadecenoyl-[acp] + H2O (R07764, EC 2.3.1.-, 4.2.1.-). Catalysed by 3-hydroxyacyl-[acyl-carrier-protein] dehydratase: fabZ.
- (2E)-Octadecenoyl-[acp] => Octadecanoyl-[acyl-carrier protein]. (2E)-Octadecenoyl-[acp] + NADH + H+ <=> Octadecanoyl-[acyl-carrier protein] + NAD+ (R07765, EC 1.3.1.9). Catalysed by enoyl-[acyl-carrier protein] reductase I: WBP_0255; enoyl-[acyl-carrier protein] reductase II: WBP_0899.

## Modules complete in this genome
- Fatty acid biosynthesis, elongation (M00083)
